P1_D1 (Mvgnu/glyclact): Glycine and Serine Metabolism
Organism: an organism or community that the file does not name
16 reactions and 21 genes.
The model file names no subsystems; reactions are grouped by the subsystem or pathway that their identifiers have in BiGG, VMH, KEGG or MetaCyc, so a group may be only a fragment of its pathway.

1. 4-hydroxy-L-threonine aldolase (4HTHRA)
   4-Hydroxy-L-threonine <-> Glycolaldehyde + Glycine  (cytosol)
   Genes: LEKOLBFH_02059

2. Glycine hydroxymethyltransferase, reversible (GHMT2r), EC 2.1.2.1
   L-Serine + 5,6,7,8-Tetrahydrofolate <-> Glycine + H2O + 5,10-Methylenetetrahydrofolate  (cytosol)
   Genes: LEKOLBFH_03399

3. Glycine C-acetyltransferase (GLYAT), EC 2.3.1.29, 2.3.1.37
   Acetyl-CoA + Glycine <-> L-2-Amino-3-oxobutanoate + CoA  (cytosol)
   Genes: LEKOLBFH_01608

4. (S)-alpha-hydroxyglutarate dehydrogenase (AHGDx), EC 1.1.1.272, 1.1.1.399
   (S)-2-Hydroxyglutarate + NAD+ <-> 2-Oxoglutarate + H+ + NADH  (cytosol)
   Genes: LEKOLBFH_03529

5. D-serine dehydrogenase (DSERDHr)
   NADP+ + D-Serine <-> 2-Aminomalonate semialdehyde + H+ + NADPH  (cytosol)
   Genes: LEKOLBFH_02375

6. L-serine dehydrogenase (LSERDHr), EC 1.1.1.276
   NADP+ + L-Serine <-> 2-Aminomalonate semialdehyde + H+ + NADPH  (cytosol)
   Genes: LEKOLBFH_02375

7. Glycerate kinase (GLYCK2), EC 2.7.1.165, 2.7.1.31
   ATP + (R)-Glycerate -> D-Glycerate 2-phosphate + ADP + H+  (cytosol)
   Genes: LEKOLBFH_04056

8. Phosphoglycerate dehydrogenase (PGCD), EC 1.1.1.95
   3-Phospho-D-glycerate + NAD+ -> 3-Phosphohydroxypyruvate + H+ + NADH  (cytosol)
   Genes: LEKOLBFH_01473 or LEKOLBFH_03529

9. Phosphoserine transaminase (PSERT), EC 2.6.1.52
   3-Phosphohydroxypyruvate + L-Glutamate -> 2-Oxoglutarate + O-Phospho-L-serine  (cytosol)
   Genes: LEKOLBFH_00548

10. Phosphoserine phosphatase (L-serine) (PSP_L), EC 3.1.3.3
   H2O + O-Phospho-L-serine -> Phosphate + L-Serine  (cytosol)
   Genes: LEKOLBFH_03243

11. L-serine deaminase (SERD_L), EC 4.3.1.15, 4.3.1.17, 4.3.1.19
   L-Serine -> Ammonium + Pyruvate  (cytosol)
   Genes: LEKOLBFH_02708 or LEKOLBFH_03738 or LEKOLBFH_04059 or LEKOLBFH_04064 or LEKOLBFH_04669

12. Phospho-L-serine phosphatase (periplasmic) (PSP_Lpp), EC 3.1.3.3
   H2O + O-Phospho-L-serine -> Phosphate + L-Serine  (periplasm)
   Genes: LEKOLBFH_01153 or LEKOLBFH_04244

13. Sarcosine oxidase (SARCOX), EC 1.5.3.1
   H2O + O2 + Sarcosine -> Formaldehyde + Glycine + Hydrogen peroxide  (cytosol)
   Genes: LEKOLBFH_00410

14. D-serine deaminase (SERD_D), EC 4.3.1.18
   D-Serine -> Ammonium + Pyruvate  (cytosol)
   Genes: LEKOLBFH_01712

15. S-2-hydroxyglutarate oxidase (SHGO)
   (S)-2-Hydroxyglutarate + O2 -> 2-Oxoglutarate + Hydrogen peroxide  (cytosol)
   Genes: LEKOLBFH_04412

16. L-threonine dehydrogenase (THRD), EC 1.1.1.103
   NAD+ + L-Threonine -> L-2-Amino-3-oxobutanoate + H+ + NADH  (cytosol)
   Genes: LEKOLBFH_01581 or LEKOLBFH_01607